Pathway: Fatty acid metabolism - Amycolatopsis roodepoortensis
KEGG pathway aroo01212
Organism: Amycolatopsis roodepoortensis (Prokaryotes > Bacteria > Actinomycetota > Amycolatopsis)
Genes are placed on KEGG's reference pathway by orthology. The organism may not use every step.
Class: Pathway map

beta-Oxidation (module M00087, complete in this genome)
Step 1: Palmitoyl-CoA => trans-Hexadec-2-enoyl-CoA. Palmitoyl-CoA + FAD <=> trans-Hexadec-2-enoyl-CoA + FADH2 (R01279, EC 1.3.3.6, 1.3.8.7, 1.3.8.8). Catalysed by acyl-CoA oxidase: NQK81_31505; acyl-CoA dehydrogenase: NQK81_07520, NQK81_07765, NQK81_14830, NQK81_29680, NQK81_32330; long-chain-acyl-CoA dehydrogenase: NQK81_10145, NQK81_28000.
Step 2: trans-Hexadec-2-enoyl-CoA <=> (S)-3-Hydroxyhexadecanoyl-CoA. (S)-3-Hydroxyhexadecanoyl-CoA <=> trans-Hexadec-2-enoyl-CoA + H2O (R04738, EC 4.2.1.17). Catalysed by enoyl-CoA hydratase: NQK81_20080, NQK81_34165; 3-hydroxyacyl-CoA dehydrogenase / enoyl-CoA hydratase / 3-hydroxybutyryl-CoA epimerase: NQK81_32355.
Step 3: (S)-3-Hydroxyhexadecanoyl-CoA <=> 3-Oxopalmitoyl-CoA. (S)-3-Hydroxyhexadecanoyl-CoA + NAD+ <=> 3-Oxopalmitoyl-CoA + NADH + H+ (R04737, EC 1.1.1.35). Catalysed by 3-hydroxyacyl-CoA dehydrogenase / enoyl-CoA hydratase / 3-hydroxybutyryl-CoA epimerase: NQK81_32355.
Step 4: 3-Oxopalmitoyl-CoA <=> Tetradecanoyl-CoA + Acetyl-CoA. Tetradecanoyl-CoA + Acetyl-CoA <=> CoA + 3-Oxopalmitoyl-CoA (R03991, EC 2.3.1.16). Catalysed by acetyl-CoA acyltransferase: NQK81_09715, NQK81_09835, NQK81_03240, NQK81_09245, NQK81_16455.
Step 5: Tetradecanoyl-CoA => trans-Tetradec-2-enoyl-CoA. Tetradecanoyl-CoA + FAD <=> trans-Tetradec-2-enoyl-CoA + FADH2 (R03990, EC 1.3.3.6, 1.3.8.7, 1.3.8.8). Catalysed by acyl-CoA oxidase: NQK81_31505; acyl-CoA dehydrogenase: NQK81_07520, NQK81_07765, NQK81_14830, NQK81_29680, NQK81_32330; long-chain-acyl-CoA dehydrogenase: NQK81_10145, NQK81_28000.
Step 6: trans-Tetradec-2-enoyl-CoA <=> (S)-3-Hydroxytetradecanoyl-CoA. (S)-3-Hydroxytetradecanoyl-CoA <=> trans-Tetradec-2-enoyl-CoA + H2O (R04740, EC 4.2.1.17). Catalysed by enoyl-CoA hydratase: NQK81_20080, NQK81_34165; 3-hydroxyacyl-CoA dehydrogenase / enoyl-CoA hydratase / 3-hydroxybutyryl-CoA epimerase: NQK81_32355.
Step 7: (S)-3-Hydroxytetradecanoyl-CoA <=> 3-Oxotetradecanoyl-CoA. (S)-3-Hydroxytetradecanoyl-CoA + NAD+ <=> 3-Oxotetradecanoyl-CoA + NADH (R04739, EC 1.1.1.35). Catalysed by 3-hydroxyacyl-CoA dehydrogenase / enoyl-CoA hydratase / 3-hydroxybutyryl-CoA epimerase: NQK81_32355.
Step 8: 3-Oxotetradecanoyl-CoA <=> Lauroyl-CoA + Acetyl-CoA. Lauroyl-CoA + Acetyl-CoA <=> CoA + 3-Oxotetradecanoyl-CoA (R03858, EC 2.3.1.16). Catalysed by acetyl-CoA acyltransferase: NQK81_09715, NQK81_09835, NQK81_03240, NQK81_09245, NQK81_16455.
Step 9: Lauroyl-CoA => 2-trans-Dodecenoyl-CoA. Lauroyl-CoA + FAD <=> 2-trans-Dodecenoyl-CoA + FADH2 (R03857, EC 1.3.3.6, 1.3.8.7, 1.3.8.8). Catalysed by acyl-CoA oxidase: NQK81_31505; acyl-CoA dehydrogenase: NQK81_07520, NQK81_07765, NQK81_14830, NQK81_29680, NQK81_32330; long-chain-acyl-CoA dehydrogenase: NQK81_10145, NQK81_28000.
Step 10: 2-trans-Dodecenoyl-CoA <=> (S)-3-Hydroxydodecanoyl-CoA. (S)-3-Hydroxydodecanoyl-CoA <=> 2-trans-Dodecenoyl-CoA + H2O (R04170, EC 4.2.1.17). Catalysed by enoyl-CoA hydratase: NQK81_20080, NQK81_34165; 3-hydroxyacyl-CoA dehydrogenase / enoyl-CoA hydratase / 3-hydroxybutyryl-CoA epimerase: NQK81_32355.
Step 11: (S)-3-Hydroxydodecanoyl-CoA <=> 3-Oxododecanoyl-CoA. (S)-3-Hydroxydodecanoyl-CoA + NAD+ <=> 3-Oxododecanoyl-CoA + NADH + H+ (R04741, EC 1.1.1.35). Catalysed by 3-hydroxyacyl-CoA dehydrogenase / enoyl-CoA hydratase / 3-hydroxybutyryl-CoA epimerase: NQK81_32355.
Step 12: 3-Oxododecanoyl-CoA <=> Decanoyl-CoA + Acetyl-CoA. Decanoyl-CoA + Acetyl-CoA <=> CoA + 3-Oxododecanoyl-CoA (R04742, EC 2.3.1.16). Catalysed by acetyl-CoA acyltransferase: NQK81_09715, NQK81_09835, NQK81_03240, NQK81_09245, NQK81_16455.
Step 13: Decanoyl-CoA => trans-Dec-2-enoyl-CoA. Decanoyl-CoA + FAD <=> trans-Dec-2-enoyl-CoA + FADH2 (R04754, EC 1.3.3.6, 1.3.8.7, 1.3.8.8). Catalysed by acyl-CoA oxidase: NQK81_31505; acyl-CoA dehydrogenase: NQK81_07520, NQK81_07765, NQK81_14830, NQK81_29680, NQK81_32330; long-chain-acyl-CoA dehydrogenase: NQK81_10145, NQK81_28000.
Step 14: trans-Dec-2-enoyl-CoA <=> (S)-Hydroxydecanoyl-CoA. (S)-Hydroxydecanoyl-CoA <=> trans-Dec-2-enoyl-CoA + H2O (R04744, EC 4.2.1.17). Catalysed by enoyl-CoA hydratase: NQK81_20080, NQK81_34165; 3-hydroxyacyl-CoA dehydrogenase / enoyl-CoA hydratase / 3-hydroxybutyryl-CoA epimerase: NQK81_32355.
Step 15: (S)-Hydroxydecanoyl-CoA <=> 3-Oxodecanoyl-CoA. Reaction R04743. No gene is listed for this step.
Step 16: 3-Oxodecanoyl-CoA <=> Octanoyl-CoA + Acetyl-CoA. Octanoyl-CoA + Acetyl-CoA <=> CoA + 3-Oxodecanoyl-CoA (R03778, EC 2.3.1.16). Catalysed by acetyl-CoA acyltransferase: NQK81_09715, NQK81_09835, NQK81_03240, NQK81_09245, NQK81_16455.
Step 17: Octanoyl-CoA => trans-Oct-2-enoyl-CoA. Octanoyl-CoA + FAD <=> trans-Oct-2-enoyl-CoA + FADH2 (R03777, EC 1.3.3.6, 1.3.8.7, 1.3.8.8). Catalysed by acyl-CoA oxidase: NQK81_31505; acyl-CoA dehydrogenase: NQK81_07520, NQK81_07765, NQK81_14830, NQK81_29680, NQK81_32330; long-chain-acyl-CoA dehydrogenase: NQK81_10145, NQK81_28000.
Step 18: trans-Oct-2-enoyl-CoA <=> (S)-3-Hydroxyoctanoyl-CoA. (S)-3-Hydroxyoctanoyl-CoA <=> trans-Oct-2-enoyl-CoA + H2O (R04746, EC 4.2.1.17). Catalysed by enoyl-CoA hydratase: NQK81_20080, NQK81_34165; 3-hydroxyacyl-CoA dehydrogenase / enoyl-CoA hydratase / 3-hydroxybutyryl-CoA epimerase: NQK81_32355.
Step 19: (S)-3-Hydroxyoctanoyl-CoA <=> 3-Oxooctanoyl-CoA. (S)-3-Hydroxyoctanoyl-CoA + NAD+ <=> 3-Oxooctanoyl-CoA + NADH + H+ (R04745, EC 1.1.1.35). Catalysed by 3-hydroxyacyl-CoA dehydrogenase / enoyl-CoA hydratase / 3-hydroxybutyryl-CoA epimerase: NQK81_32355.
Step 20: 3-Oxooctanoyl-CoA <=> Hexanoyl-CoA + Acetyl-CoA. Hexanoyl-CoA + Acetyl-CoA <=> CoA + 3-Oxooctanoyl-CoA (R04747, EC 2.3.1.16). Catalysed by acetyl-CoA acyltransferase: NQK81_09715, NQK81_09835, NQK81_03240, NQK81_09245, NQK81_16455.
Step 21: Hexanoyl-CoA => trans-Hex-2-enoyl-CoA. Hexanoyl-CoA + FAD <=> trans-Hex-2-enoyl-CoA + FADH2 (R04751, EC 1.3.3.6, 1.3.8.7, 1.3.8.8). Catalysed by acyl-CoA oxidase: NQK81_31505; acyl-CoA dehydrogenase: NQK81_07520, NQK81_07765, NQK81_14830, NQK81_29680, NQK81_32330; long-chain-acyl-CoA dehydrogenase: NQK81_10145, NQK81_28000.
Step 22: trans-Hex-2-enoyl-CoA <=> (S)-Hydroxyhexanoyl-CoA. (S)-Hydroxyhexanoyl-CoA <=> trans-Hex-2-enoyl-CoA + H2O (R04749, EC 4.2.1.17). Catalysed by enoyl-CoA hydratase: NQK81_20080, NQK81_34165; 3-hydroxyacyl-CoA dehydrogenase / enoyl-CoA hydratase / 3-hydroxybutyryl-CoA epimerase: NQK81_32355.
Step 23: (S)-Hydroxyhexanoyl-CoA <=> 3-Oxohexanoyl-CoA. (S)-Hydroxyhexanoyl-CoA + NAD+ <=> 3-Oxohexanoyl-CoA + NADH + H+ (R04748, EC 1.1.1.35). Catalysed by 3-hydroxyacyl-CoA dehydrogenase / enoyl-CoA hydratase / 3-hydroxybutyryl-CoA epimerase: NQK81_32355.
Step 24: 3-Oxohexanoyl-CoA <=> Butanoyl-CoA + Acetyl-CoA. Acetyl-CoA + Butanoyl-CoA <=> CoA + 3-Oxohexanoyl-CoA (R01177, EC 2.3.1.16, 2.3.1.9). Catalysed by acetyl-CoA C-acetyltransferase: NQK81_02350, NQK81_09690, NQK81_09715, NQK81_09835, NQK81_24910, NQK81_31375, NQK81_32350, NQK81_33980; acetyl-CoA acyltransferase: NQK81_09715, NQK81_09835, NQK81_03240, NQK81_09245, NQK81_16455.
Step 25: Butanoyl-CoA <=> Crotonoyl-CoA. Butanoyl-CoA + FAD <=> FADH2 + Crotonoyl-CoA (R01175, EC 1.3.3.6, 1.3.8.7). Catalysed by acyl-CoA oxidase: NQK81_31505; acyl-CoA dehydrogenase: NQK81_07520, NQK81_07765, NQK81_14830, NQK81_29680, NQK81_32330.
Step 26: Crotonoyl-CoA <=> (S)-3-Hydroxybutanoyl-CoA. (S)-3-Hydroxybutanoyl-CoA <=> Crotonoyl-CoA + H2O (R03026, EC 4.2.1.17). Catalysed by enoyl-CoA hydratase: NQK81_20080, NQK81_34165; 3-hydroxyacyl-CoA dehydrogenase / enoyl-CoA hydratase / 3-hydroxybutyryl-CoA epimerase: NQK81_32355.
Step 27: (S)-3-Hydroxybutanoyl-CoA <=> Acetoacetyl-CoA. (S)-3-Hydroxybutanoyl-CoA + NAD+ <=> Acetoacetyl-CoA + NADH + H+ (R01975, EC 1.1.1.35). Catalysed by 3-hydroxyacyl-CoA dehydrogenase / enoyl-CoA hydratase / 3-hydroxybutyryl-CoA epimerase: NQK81_32355.
Step 28: Acetoacetyl-CoA <=> Acetyl-CoA. 2 Acetyl-CoA <=> CoA + Acetoacetyl-CoA (R00238, EC 2.3.1.16, 2.3.1.9). Catalysed by acetyl-CoA C-acetyltransferase: NQK81_02350, NQK81_09690, NQK81_09715, NQK81_09835, NQK81_24910, NQK81_31375, NQK81_32350, NQK81_33980; acetyl-CoA acyltransferase: NQK81_09715, NQK81_09835, NQK81_03240, NQK81_09245, NQK81_16455.

Fatty acid biosynthesis, initiation (module M00082, partly present)
Step 1: Acetyl-CoA => Malonyl-CoA. ATP + Acetyl-CoA + HCO3- <=> ADP + Orthophosphate + Malonyl-CoA (R00742, EC 6.4.1.2). Catalysed by acetyl-CoA/propionyl-CoA/long-chain acyl-CoA carboxylase, biotin carboxylase, biotin carboxyl carrier protein: NQK81_18250.
Step 2: Malonyl-CoA => Malonyl-[acyl-carrier protein]. Malonyl-CoA + Acyl-carrier protein <=> CoA + Malonyl-[acyl-carrier protein] (R01626, EC 2.3.1.39). Catalysed by [acyl-carrier-protein] S-malonyltransferase: NQK81_07640, NQK81_37705.
Step 3: From the substrate of step 1: Acetyl-CoA => Acetyl-[acyl-carrier protein]. Reaction R01624. No gene is listed for this step.
Step 4: Acetyl-[acyl-carrier protein] + Malonyl-[acyl-carrier protein] => Acetoacetyl-[acp]. Acetyl-[acyl-carrier protein] + Malonyl-[acyl-carrier protein] <=> Acetoacetyl-[acp] + CO2 + Acyl-carrier protein (R04355, EC 2.3.1.179). Catalysed by 3-oxoacyl-[acyl-carrier-protein] synthase II: NQK81_02230, NQK81_16310, NQK81_37690, NQK81_41815.
  Alternative to steps 3-4: Acetyl-CoA + Malonyl-[acyl-carrier protein] => Acetoacetyl-[acp]. Acetyl-CoA + Malonyl-[acyl-carrier protein] <=> Acetoacetyl-[acp] + CoA + CO2 (R10707, EC 2.3.1.180). Catalysed by 3-oxoacyl-[acyl-carrier-protein] synthase III: NQK81_05955, NQK81_27110, NQK81_37700.

Further reactions
  Acetoacetyl-[acp] => (3R)-3-Hydroxybutanoyl-[acyl-carrier protein]. (3R)-3-Hydroxybutanoyl-[acyl-carrier protein] + NADP+ <=> Acetoacetyl-[acp] + NADPH + H+ (R04533, EC 1.1.1.100). Catalysed by 3-oxoacyl-[acyl-carrier protein] reductase: NQK81_00020, NQK81_03690, fabG (NQK81_07505), NQK81_12630, NQK81_15790, fabG (NQK81_21375), NQK81_24905, NQK81_25435, NQK81_26750, NQK81_27250, NQK81_44945.
  Butyryl-[acp] + Malonyl-[acyl-carrier protein] => 3-Oxohexanoyl-[acp]. Butyryl-[acp] + Malonyl-[acyl-carrier protein] <=> 3-Oxohexanoyl-[acp] + CO2 + Acyl-carrier protein (R04952, EC 2.3.1.179). Catalysed by 3-oxoacyl-[acyl-carrier-protein] synthase II: NQK81_02230, NQK81_16310, NQK81_37690, NQK81_41815.
  3-Oxohexanoyl-[acp] => (3R)-3-Hydroxyhexanoyl-[acyl-carrier protein]. (3R)-3-Hydroxyhexanoyl-[acyl-carrier protein] + NADP+ <=> 3-Oxohexanoyl-[acp] + NADPH + H+ (R04953, EC 1.1.1.100). Catalysed by 3-oxoacyl-[acyl-carrier protein] reductase: NQK81_00020, NQK81_03690, fabG, NQK81_12630, NQK81_15790, NQK81_24905, NQK81_25435, NQK81_26750, NQK81_27250, NQK81_44945.
  Hexanoyl-[acp] + Malonyl-[acyl-carrier protein] => 3-Oxooctanoyl-[acp]. Hexanoyl-[acp] + Malonyl-[acyl-carrier protein] <=> 3-Oxooctanoyl-[acp] + CO2 + Acyl-carrier protein (R04957, EC 2.3.1.179). Catalysed by 3-oxoacyl-[acyl-carrier-protein] synthase II: NQK81_02230, NQK81_16310, NQK81_37690, NQK81_41815.
  3-Oxooctanoyl-[acp] => (3R)-3-Hydroxyoctanoyl-[acyl-carrier protein]. (3R)-3-Hydroxyoctanoyl-[acyl-carrier protein] + NADP+ <=> 3-Oxooctanoyl-[acp] + NADPH + H+ (R04536, EC 1.1.1.100). Catalysed by 3-oxoacyl-[acyl-carrier protein] reductase: NQK81_00020, NQK81_03690, fabG, NQK81_12630, NQK81_15790, NQK81_24905, NQK81_25435, NQK81_26750, NQK81_27250, NQK81_44945.
  Octanoyl-[acp] + Malonyl-[acyl-carrier protein] => 3-Oxodecanoyl-[acp]. Octanoyl-[acp] + Malonyl-[acyl-carrier protein] <=> 3-Oxodecanoyl-[acp] + CO2 + Acyl-carrier protein (R04960, EC 2.3.1.179). Catalysed by 3-oxoacyl-[acyl-carrier-protein] synthase II: NQK81_02230, NQK81_16310, NQK81_37690, NQK81_41815.
  3-Oxodecanoyl-[acp] => (3R)-3-Hydroxydecanoyl-[acyl-carrier protein]. (3R)-3-Hydroxydecanoyl-[acyl-carrier protein] + NADP+ <=> 3-Oxodecanoyl-[acp] + NADPH (R04534, EC 1.1.1.100). Catalysed by 3-oxoacyl-[acyl-carrier protein] reductase: NQK81_00020, NQK81_03690, fabG, NQK81_12630, NQK81_15790, NQK81_24905, NQK81_25435, NQK81_26750, NQK81_27250, NQK81_44945.
  Decanoyl-[acp] + Malonyl-[acyl-carrier protein] => 3-Oxododecanoyl-[acp]. Decanoyl-[acp] + Malonyl-[acyl-carrier protein] <=> 3-Oxododecanoyl-[acp] + CO2 + Acyl-carrier protein (R04963, EC 2.3.1.179). Catalysed by 3-oxoacyl-[acyl-carrier-protein] synthase II: NQK81_02230, NQK81_16310, NQK81_37690, NQK81_41815.
  3-Oxododecanoyl-[acp] => (3R)-3-Hydroxydodecanoyl-[acyl-carrier protein]. (3R)-3-Hydroxydodecanoyl-[acyl-carrier protein] + NADP+ <=> 3-Oxododecanoyl-[acp] + NADPH + H+ (R04964, EC 1.1.1.100). Catalysed by 3-oxoacyl-[acyl-carrier protein] reductase: NQK81_00020, NQK81_03690, fabG, NQK81_12630, NQK81_15790, NQK81_24905, NQK81_25435, NQK81_26750, NQK81_27250, NQK81_44945.
  Dodecanoyl-[acyl-carrier protein] + Malonyl-[acyl-carrier protein] => 3-Oxotetradecanoyl-[acp]. Dodecanoyl-[acyl-carrier protein] + Malonyl-[acyl-carrier protein] <=> 3-Oxotetradecanoyl-[acp] + CO2 + Acyl-carrier protein (R04726, EC 2.3.1.179). Catalysed by 3-oxoacyl-[acyl-carrier-protein] synthase II: NQK81_02230, NQK81_16310, NQK81_37690, NQK81_41815.
  3-Oxotetradecanoyl-[acp] => (3R)-3-Hydroxytetradecanoyl-[acyl-carrier protein]. (3R)-3-Hydroxytetradecanoyl-[acyl-carrier protein] + NADP+ <=> 3-Oxotetradecanoyl-[acp] + NADPH + H+ (R04566, EC 1.1.1.100). Catalysed by 3-oxoacyl-[acyl-carrier protein] reductase: NQK81_00020, NQK81_03690, fabG, NQK81_12630, NQK81_15790, NQK81_24905, NQK81_25435, NQK81_26750, NQK81_27250, NQK81_44945.
  Tetradecanoyl-[acp] + Malonyl-[acyl-carrier protein] => 3-Oxohexadecanoyl-[acp]. Tetradecanoyl-[acp] + Malonyl-[acyl-carrier protein] <=> 3-Oxohexadecanoyl-[acp] + CO2 + Acyl-carrier protein (R04968, EC 2.3.1.179). Catalysed by 3-oxoacyl-[acyl-carrier-protein] synthase II: NQK81_02230, NQK81_16310, NQK81_37690, NQK81_41815.
  3-Oxohexadecanoyl-[acp] => (3R)-3-Hydroxypalmitoyl-[acyl-carrier protein]. (3R)-3-Hydroxypalmitoyl-[acyl-carrier protein] + NADP+ <=> 3-Oxohexadecanoyl-[acp] + NADPH + H+ (R04543, EC 1.1.1.100). Catalysed by 3-oxoacyl-[acyl-carrier protein] reductase: NQK81_00020, NQK81_03690, fabG, NQK81_12630, NQK81_15790, NQK81_24905, NQK81_25435, NQK81_26750, NQK81_27250, NQK81_44945.
  (6Z,9Z,12Z,15Z,18Z,21Z)-Tetracosahexaenoyl-CoA => (2E,6Z,9Z,12Z,15Z,18Z,21Z)-Tetracosaheptaenoyl-CoA. (6Z,9Z,12Z,15Z,18Z,21Z)-Tetracosahexaenoyl-CoA + Oxygen <=> (2E,6Z,9Z,12Z,15Z,18Z,21Z)-Tetracosaheptaenoyl-CoA + Hydrogen peroxide (R07934, EC 1.3.3.6). Catalysed by acyl-CoA oxidase: NQK81_31505.
  (6Z,9Z,12Z,15Z,18Z)-Tetracosapentaenoyl-CoA => (2E,6Z,9Z,12Z,15Z,18Z)-Tetracosahexaenoyl-CoA. (6Z,9Z,12Z,15Z,18Z)-Tetracosapentaenoyl-CoA + Oxygen <=> (2E,6Z,9Z,12Z,15Z,18Z)-Tetracosahexaenoyl-CoA + Hydrogen peroxide (R07950, EC 1.3.3.6). Catalysed by acyl-CoA oxidase: NQK81_31505.
  Hexadecanoic acid => Palmitoyl-CoA. ATP + Hexadecanoic acid + CoA <=> AMP + Palmitoyl-CoA + Diphosphate (R01280, EC 6.2.1.3). Catalysed by long-chain-fatty-acid---CoA ligase: NQK81_07635, NQK81_09675, NQK81_10295, NQK81_17965, NQK81_20420, NQK81_37770.
  Hexadecanoyl-[acp] => 3-Oxostearoyl-[acp]. Hexadecanoyl-[acp] + Malonyl-[acyl-carrier protein] <=> 3-Oxostearoyl-[acp] + Acyl-carrier protein + CO2 (R07762, EC 2.3.1.179). Catalysed by 3-oxoacyl-[acyl-carrier-protein] synthase II: NQK81_02230, NQK81_16310, NQK81_37690, NQK81_41815.
  3-Oxostearoyl-[acp] => (3R)-3-Hydroxyoctadecanoyl-[acyl-carrier protein]. 3-Oxostearoyl-[acp] + NADPH + H+ <=> (3R)-3-Hydroxyoctadecanoyl-[acyl-carrier protein] + NADP+ (R07763, EC 1.1.1.100). Catalysed by 3-oxoacyl-[acyl-carrier protein] reductase: NQK81_00020, NQK81_03690, fabG, NQK81_12630, NQK81_15790, NQK81_24905, NQK81_25435, NQK81_26750, NQK81_27250, NQK81_44945.
  Links Octadecanoyl-[acyl-carrier protein] and Oleoyl-[acyl-carrier protein]. Octadecanoyl-[acyl-carrier protein] + 2 Reduced ferredoxin + Oxygen + 2 H+ <=> Oleoyl-[acyl-carrier protein] + 2 Oxidized ferredoxin + 2 H2O (R03370, EC 1.14.19.2). Catalysed by acyl-[acyl-carrier protein] desaturase: NQK81_14845.
  Links Stearoyl-CoA and Oleoyl-CoA. Stearoyl-CoA + 2 Ferrocytochrome b5 + Oxygen + 2 H+ <=> Oleoyl-CoA + 2 Ferricytochrome b5 + 2 H2O (R02222, EC 1.14.19.1). Catalysed by stearoyl-CoA desaturase (Delta-9 desaturase): NQK81_08050, NQK81_31030, NQK81_34225.
  Links Stearoyl-CoA and Oleoyl-CoA. Stearoyl-CoA + NADPH + H+ + Oxygen <=> Oleoyl-CoA + NADP+ + 2 H2O (R12048, EC 1.14.19.-). Catalysed by NADPH-dependent stearoyl-CoA 9-desaturase: NQK81_37615; stearoyl-CoA 9-desaturase NADPH oxidoreductase: NQK81_37620.

Modules complete in this genome
  beta-Oxidation, acyl-CoA synthesis (M00086)
  beta-Oxidation (M00087)
